790_or_mb1_mdr_rdr_dp_mb2_lib_bz_fix (JorgeAEP/JorgeEspejel_MasterThesis): Arginine and proline metabolism
Organism: an organism or community that the file does not name
46 reactions and 61 genes.
The model file names no subsystems; reactions are grouped by the subsystem or pathway that their identifiers have in BiGG, VMH, KEGG or MetaCyc, so a group may be only a fragment of its pathway.

1. Acetylornithine deacetylase, EC 3.5.1.14, 3.5.1.16
   N2-Acetyl-L-ornithine + H2O → Acetate + Ornithine  (cytosol)
   Genes: COMOFD_01956 or COMOFD_03067 or COMOFD_04337 or COMOFD_05277
   Rhea 15941, 15942; KEGG R00669; MetaNetX MNXR95377

2. Ornithine carbamoyltransferase, EC 2.1.3.3
   Carbamoyl phosphate + Ornithine ⇌ L-Citrulline + H+ + Phosphate  (cytosol)
   Genes: COMOFD_04297 and COMOFD_04438
   Rhea 19513, 19514; KEGG R01398; MetaNetX MNXR102137

3. Argininosuccinate synthase, EC 6.3.4.5
   L-Aspartate + ATP + L-Citrulline → AMP + N(omega)-(L-Arginino)succinate + H+ + Diphosphate  (cytosol)
   Genes: COMOFD_04429
   Rhea 10932, 10933; KEGG R01954; MetaNetX MNXR138060

4. Argininosuccinate lyase, EC 4.3.2.1
   N(omega)-(L-Arginino)succinate ⇌ L-Arginine + Fumarate  (cytosol)
   Genes: COMOFD_05336
   Rhea 24020, 24021; KEGG R01086; MetaNetX MNXR138059

5. Arginine decarboxylase, EC 4.1.1.19
   L-Arginine + H+ → Agmatine + CO2  (cytosol)
   Genes: COMOFD_01754 or COMOFD_06325
   Rhea 17641, 17642; KEGG R00566; MetaNetX MNXR95940

6. Agmatinase, EC 3.5.3.11
   Agmatine + H2O → Putrescine + Urea  (cytosol)
   Genes: COMOFD_02704
   Rhea 13929, 13930; KEGG R01157; MetaNetX MNXR95554

7. Putrescine Transaminase, EC 2.6.1.29, 2.6.1.82
   2-Oxoglutarate + Putrescine → 4-Aminobutanal + L-Glutamate  (cytosol)
   Genes: COMOFD_05260
   Rhea 23816, 23817; KEGG R01155; MetaNetX MNXR103337

8. Aminobutyraldehyde dehydrogenase, EC 1.2.1.-, 1.2.1.19, 1.2.1.3
   4-Aminobutanal + H2O + Nicotinamide adenine dinucleotide → 4-Aminobutanoate + 2 H+ + Nicotinamide adenine dinucleotide - reduced  (cytosol)
   Genes: COMOFD_00436 or COMOFD_00441 or COMOFD_02271 or COMOFD_02286 or COMOFD_03168 or COMOFD_03290 or COMOFD_05485
   Rhea 19105, 19106; KEGG R02549; MetaNetX MNXR95191

9. 4-aminobutyrate transaminase, EC 2.6.1.19
   4-Aminobutanoate + 2-Oxoglutarate → L-Glutamate + Succinic semialdehyde  (cytosol)
   Genes: COMOFD_00203 or COMOFD_05025 or COMOFD_05813
   Rhea 23352, 23353; KEGG R01648; MetaNetX MNXR95186

10. N-acetylglutamate synthase, EC 2.3.1.1
   Acetyl-CoA + L-Glutamate → N-Acetyl-L-glutamate + Coenzyme A + H+  (cytosol)
   Genes: COMOFD_05276
   Rhea 24292, 24293; KEGG R00259; MetaNetX MNXR95259

11. Acetylglutamate kinase, EC 2.7.2.8
   N-Acetyl-L-glutamate + ATP → N-Acetyl-L-glutamyl 5-phosphate + ADP  (cytosol)
   Genes: COMOFD_05495
   Rhea 14629, 14630; KEGG R02649; MetaNetX MNXR95256

12. N-acetyl-g-glutamyl-phosphate reductase, EC 1.2.1.38
   N-Acetyl-L-glutamate 5-semialdehyde + Nicotinamide adenine dinucleotide phosphate + Phosphate ⇌ N-Acetyl-L-glutamyl 5-phosphate + H+ + Nicotinamide adenine dinucleotide phosphate - reduced  (cytosol)
   Genes: COMOFD_04959
   Rhea 21588, 21589; KEGG R03443; MetaNetX MNXR95530

13. Acetylornithine transaminase, EC 2.6.1.11
   N2-Acetyl-L-ornithine + 2-Oxoglutarate ⇌ N-Acetyl-L-glutamate 5-semialdehyde + L-Glutamate  (cytosol)
   Genes: COMOFD_00284 or COMOFD_04199 or COMOFD_05025
   Rhea 18049, 18050; KEGG R02283; MetaNetX MNXR95388

14. N-acetylornithine deacetylase
   N-Acetyl-L-glutamate 5-semialdehyde + H2O → Acetate + L-Glutamate 5-semialdehyde  (cytosol)
   Genes: COMOFD_03067 or COMOFD_05277
   Rhea 30503, 30504; MetaNetX MNXR101860

15. L-glutamate 5-semialdehyde dehydratase (spontaneous)
   L-Glutamate 5-semialdehyde → 1-Pyrroline-5-carboxylate + H2O + H+  (cytosol)
   Genes: none (spontaneous)
   Rhea 28234, 28235; KEGG R03314; MetaNetX MNXR99897

16. 1-pyrroline-5-carboxylate dehydrogenase, EC 1.2.1.88, 1.5.1.12
   1-Pyrroline-5-carboxylate + 2 H2O + Nicotinamide adenine dinucleotide → L-Glutamate + H+ + Nicotinamide adenine dinucleotide - reduced  (cytosol)
   Genes: COMOFD_06147
   Rhea 16417, 16418; KEGG R00707; MetaNetX MNXR102301

17. Glutamate 5-kinase, EC 2.7.2.11
   ATP + L-Glutamate → ADP + L-Glutamate 5-phosphate  (cytosol)
   Genes: COMOFD_04717
   Rhea 14877, 14878; KEGG R00239; MetaNetX MNXR100277

18. Glutamate-5-semialdehyde dehydrogenase, EC 1.2.1.41
   L-Glutamate 5-phosphate + H+ + Nicotinamide adenine dinucleotide phosphate - reduced → L-Glutamate 5-semialdehyde + Nicotinamide adenine dinucleotide phosphate + Phosphate  (cytosol)
   Genes: COMOFD_02946
   Rhea 19541, 19542; KEGG R03313; MetaNetX MNXR99896

19. Ornithine transaminase, EC 2.6.1.13
   2-Oxoglutarate + Ornithine ⇌ L-Glutamate 5-semialdehyde + L-Glutamate  (cytosol)
   Genes: COMOFD_05025
   Rhea 25160, 25161; KEGG R00667; MetaNetX MNXR102220

20. 2-keto-4-methylthiobutyrate transamination, EC 2.6.1.5, 2.6.1.57
   2-keto-4-methylthiobutyrate + L-Glutamate → 2-Oxoglutarate + L-Methionine  (cytosol)
   Genes: COMOFD_01418
   Rhea 25796, 25797; KEGG R07396; MetaNetX MNXR95923

21. Succinylornithine transaminase, EC 2.6.1.81
   2-Oxoglutarate + N2-Succinyl-L-ornithine → L-Glutamate + N2-Succinyl-L-glutamate 5-semialdehyde  (cytosol)
   Genes: COMOFD_04199 or COMOFD_05025
   Rhea 16953, 16954; KEGG R04217; MetaNetX MNXR104477

22. Succinylglutamic semialdehyde dehydrogenase, EC 1.2.1.71
   H2O + Nicotinamide adenine dinucleotide + N2-Succinyl-L-glutamate 5-semialdehyde → 2 H+ + Nicotinamide adenine dinucleotide - reduced + N2-Succinyl-L-glutamate  (cytosol)
   Genes: COMOFD_04196
   Rhea 10812, 10813; KEGG R05049; MetaNetX MNXR104368

23. Succinylglutamate desuccinylase, EC 3.5.1.96
   H2O + N2-Succinyl-L-glutamate → L-Glutamate + Succinate  (cytosol)
   Genes: COMOFD_04193
   Rhea 15169, 15170; KEGG R00411; MetaNetX MNXR104362

24. Pyrroline-5-carboxylate reductase, EC 1.5.1.2
   1-Pyrroline-5-carboxylate + 2 H+ + Nicotinamide adenine dinucleotide phosphate - reduced → Nicotinamide adenine dinucleotide phosphate + L-Proline  (cytosol)
   Genes: COMOFD_05176
   Rhea 14109, 14110; KEGG R01251; MetaNetX MNXR102302

25. Proline dehydrogenase, EC 1.5.-.-, 1.5.99.8
   Flavin adenine dinucleotide oxidized + L-Proline → 1-Pyrroline-5-carboxylate + Flavin adenine dinucleotide reduced + H+  (cytosol)
   Genes: COMOFD_06147
   Rhea 26124, 26125; KEGG R10507; MetaNetX MNXR103187

26. PROR
   L-Proline ⇌ D-Proline  (cytosol)
   Genes: COMOFD_01981 or COMOFD_02551

27. Succinate-semialdehyde dehydrogenase (NAD), EC 1.2.1.16, 1.2.1.24
   H2O + Nicotinamide adenine dinucleotide + Succinic semialdehyde → 2 H+ + Nicotinamide adenine dinucleotide - reduced + Succinate  (cytosol)
   Genes: COMOFD_01608 or COMOFD_03170 or COMOFD_03290 or COMOFD_05812
   Rhea 13217, 13218; KEGG R00713; MetaNetX MNXR104540

28. Succinate-semialdehyde dehydrogenase (NADP), EC 1.2.1.16, 1.2.1.79
   H2O + Nicotinamide adenine dinucleotide phosphate + Succinic semialdehyde → 2 H+ + Nicotinamide adenine dinucleotide phosphate - reduced + Succinate  (cytosol)
   Genes: COMOFD_01608 or COMOFD_02271 or COMOFD_03170 or COMOFD_03290 or COMOFD_05812
   Rhea 13213, 13214; KEGG R00714; MetaNetX MNXR104541

29. Spermidine synthase, EC 2.5.1.16
   S-Adenosylmethioninamine + Putrescine → 5-Methylthioadenosine + H+ + Spermidine  (cytosol)
   Genes: COMOFD_01171 or COMOFD_02194
   Rhea 12721, 12722; KEGG R01920; MetaNetX MNXR95860

30. 5  methylthioadenosine phosphorylase, EC 2.4.2.28
   5-Methylthioadenosine + Phosphate → 5-Methylthio-5-deoxy-D-ribose 1-phosphate + Adenine  (cytosol)
   Genes: COMOFD_01325
   Rhea 11852, 11853; KEGG R01402; MetaNetX MNXR101745

31. 5-methylthioribose-1-phosphate isomerase, EC 5.3.1.23
   5-Methylthio-5-deoxy-D-ribose 1-phosphate ⇌ 5-Methylthio-5-deoxy-D-ribulose 1-phosphate  (cytosol)
   Genes: COMOFD_03997
   Rhea 19989, 19990; KEGG R04420; MetaNetX MNXR101759

32. 5-Methylthio-5-deoxy-D-ribulose 1-phosphate dehydratase, EC 4.2.1.109
   5-Methylthio-5-deoxy-D-ribulose 1-phosphate → 2,3-diketo-5-methylthio-1-phosphopentane + H2O  (cytosol)
   Genes: COMOFD_01163 or COMOFD_01165
   Rhea 15549, 15550; KEGG R07392; MetaNetX MNXR125830

33. Arginine deiminase, EC 3.5.3.6
   L-Arginine + H2O → L-Citrulline + Ammonium  (cytosol)
   Genes: COMOFD_04296
   Rhea 19597, 19598; KEGG R00552; MetaNetX MNXR95941

34. Ornithine carbamoyltransferase  catabolic
   L-Citrulline + H+ + Phosphate → Carbamoyl phosphate + Ornithine  (cytosol)
   Genes: COMOFD_04297

35. Ornithine Decarboxylase, EC 4.1.1.17
   H+ + Ornithine → CO2 + Putrescine  (cytosol)
   Genes: COMOFD_00121 or COMOFD_02995
   Rhea 22964, 22965; KEGG R00670; MetaNetX MNXR102209

36. Arginine racemase
   L-Arginine ⇌ D-Arginine  (cytosol)

37. L Arginine pyruvate transaminase, EC 2.6.1.84
   L-Arginine + Pyruvate ⇌ 2-Oxoarginine + L-Alanine  (cytosol)
   Genes: COMOFD_02270
   Rhea 13833, 13834; KEGG R08197; MetaNetX MNXR96038

38. Oxoarginine decarboxylase, EC 4.1.1.75
   2-Oxoarginine + H+ → CO2 + 4-Guanidinobutanal  (cytosol)
   Genes: COMOFD_02269 or COMOFD_04380
   Rhea 11340, 11341; KEGG R03178; MetaNetX MNXR102132

39. 4 Guanidinobutanoate, EC 1.2.1.54
   4-Guanidinobutanal + H2O + Nicotinamide adenine dinucleotide → 4 Guanidinobutanoate + 2 H+ + Nicotinamide adenine dinucleotide - reduced  (cytosol)
   Genes: COMOFD_05485
   Rhea 14381, 14382; KEGG R03177; MetaNetX MNXR100083

40. 4-Guanidinobutanoate amidinohydrolase, EC 3.5.3.7
   4 Guanidinobutanoate + H2O → 4-Aminobutanoate + Urea  (cytosol)
   Genes: COMOFD_00846 or COMOFD_03322
   Rhea 19501, 19502; KEGG R01990; MetaNetX MNXR100467

41. Arginine succinyltransferase, EC 2.3.1.109
   L-Arginine + Succinyl-CoA → Coenzyme A + H+ + N2-Succinyl-L-arginine  (cytosol)
   Genes: COMOFD_04197 and COMOFD_04198
   Rhea 15185, 15186; KEGG R00832; MetaNetX MNXR96115

42. Succinylarginine dihydrolase, EC 3.5.3.23
   2 H2O + 2 H+ + N2-Succinyl-L-arginine → CO2 + 2 Ammonium + N2-Succinyl-L-ornithine  (cytosol)
   Genes: COMOFD_04195
   Rhea 19533, 19534; KEGG R04189; MetaNetX MNXR104239

43. Adenosylmethionine decarboxylase, EC 4.1.1.50
   S-Adenosyl-L-methionine + H+ → S-Adenosylmethioninamine + CO2  (cytosol)
   Genes: COMOFD_04966
   Rhea 15981, 15982; KEGG R00178; MetaNetX MNXR95455

44. Aminopeptidase (pro-gly)
   H2O + L-Prolinylglycine → Glycine + L-Proline  (cytosol)
   Genes: COMOFD_00358 or COMOFD_02153
   Rhea 28799, 28800; MetaNetX MNXR95829

45. Arginine decarboxylase, EC 4.1.1.19
   L-Arginine + H+ → Agmatine + CO2  (periplasm)
   Genes: COMOFD_06325
   Rhea 17641, 17642; KEGG R00566; MetaNetX MNXR95940

46. Carbamoyl-phosphate synthase (glutamine-hydrolysing), EC 6.3.5.5
   2 ATP + L-Glutamine + H2O + Bicarbonate → 2 ADP + Carbamoyl phosphate + L-Glutamate + 2 H+ + Phosphate  (cytosol)
   Genes: COMOFD_00066 and COMOFD_00067
   Rhea 18633, 18634; KEGG R00575; MetaNetX MNXR96485

Genes: COMOFD_00203, COMOFD_05025, COMOFD_05813, COMOFD_00436, COMOFD_00441, COMOFD_02271, COMOFD_02286, COMOFD_03168, COMOFD_03290, COMOFD_05485, COMOFD_05495, COMOFD_05276, COMOFD_01956, COMOFD_03067, COMOFD_04337, COMOFD_05277, COMOFD_00284, COMOFD_04199, COMOFD_04966, COMOFD_02704, COMOFD_04959, COMOFD_00358, COMOFD_02153, COMOFD_01754, COMOFD_06325, COMOFD_04296, COMOFD_05336, COMOFD_04429, COMOFD_02270, COMOFD_04197, COMOFD_04198, COMOFD_00066, COMOFD_00067, COMOFD_02946, COMOFD_04717, COMOFD_00846, COMOFD_03322, COMOFD_01163, COMOFD_01165, COMOFD_01325, COMOFD_03997, COMOFD_02269, COMOFD_04380, COMOFD_04297, COMOFD_04438, COMOFD_00121, COMOFD_02995, COMOFD_06147, COMOFD_05176, COMOFD_01981, COMOFD_02551, COMOFD_05260, COMOFD_04195, COMOFD_04193, COMOFD_04196, COMOFD_01171, COMOFD_02194, COMOFD_01608, COMOFD_03170, COMOFD_05812, COMOFD_01418